Cardiolipin Biosynthesis CL(i-12:0/i-19:0/18:2(9Z,11Z)/i-14:0) (SMP0053332, PW054240)

Organism: Homo sapiens
Category: Disease

Summary
Cardiolipin (CL) is an important component of the inner mitochondrial membrane where it constitutes about 20% of the total lipid composition. It is essential for the optimal function of numerous enzymes that are involved in mitochondrial energy metabolism. (Wikipedia) Cardiolipin biosynthesis occurs mainly in the mitochondria, but there also exists an alternative synthesis route for CDP-diacylglycerol that takes place in the endoplasmic reticulum. This second route may supplement this pathway. All membrane-localized enzymes are coloured dark green in the image. First, dihydroxyacetone phosphate (or glycerone phosphate) from glycolysis is used by the cytosolic enzyme glycerol-3-phosphate dehydrogenase [NAD(+)] to synthesize sn-glycerol 3-phosphate. Second, the mitochondrial outer membrane enzyme glycerol-3-phosphate acyltransferase esterifies an acyl-group to the sn-1 position of sn-glycerol 3-phosphate to form 1-acyl-sn-glycerol 3-phosphate (lysophosphatidic acid or LPA). Third, the enzyme 1-acyl-sn-glycerol-3-phosphate acyltransferase converts LPA into phosphatidic acid (PA or 1,2-diacyl-sn-glycerol 3-phosphate) by esterifying an acyl-group to the sn-2 position of the glycerol backbone. PA is then transferred to the inner mitochondrial membrane to continue cardiolipin synthesis. Fourth, magnesium-dependent phosphatidate cytidylyltransferase catalyzes the conversion of PA into CDP-diacylglycerol. Fifth, CDP-diacylglycerol--glycerol-3-phosphate 3-phosphatidyltransferase synthesizes phosphatidylglycerophosphate (PGP). Sixth, phosphatidylglycerophosphatase and protein-tyrosine phosphatase dephosphorylates PGP to form phosphatidylglycerol (PG). Last, cardiolipin synthase catalyzes the synthesis of cardiolipin by transferring a phosphatidyl group from a second CDP-diacylglycerol to PG. It requires a divalent metal cation cofactor. Newly synthesized cardiolipins undergo remodeling, a process carried out by the enzyme tafazzin. A mutated tafazzin gene disrupts this post-synthetic remodeling and causes Barth syndrome (BTHS), an X-linked human disease (PMID: 16973164). BTHS patients seem to lack acyl specificity and consequently, many potential cardiolipin species can exist (PMID: 16226238).

Reactions
1. NADH + Dihydroxyacetone phosphate + Hydrogen Ion => NAD + Glycerol 3-phosphate; catalyst: Glycerol-3-phosphate dehydrogenase [NAD(+)], cytoplasmic (GPD1)
2. Isododecanoyl-CoA + Glycerol 3-phosphate => Coenzyme A + LPA(i-12:0/0:0); catalyst: Glycerol-3-phosphate acyltransferase 1, mitochondrial (GPAM)
3. LPA(i-12:0/0:0) + Isononadecanoyl-CoA => Coenzyme A + PA(i-12:0/i-19:0); catalyst: 1-acyl-sn-glycerol-3-phosphate acyltransferase epsilon (AGPAT5)
4. Cytidine triphosphate + PA(i-12:0/i-19:0) => CDP-DG(i-12:0/i-19:0) + Pyrophosphate; catalyst: Phosphatidate cytidylyltransferase 2 (CDS2); EC 2.7.7.41
5. CDP-DG(i-12:0/i-19:0) + Glycerol 3-phosphate => Cytidine monophosphate + PGP(i-12:0/i-19:0); catalyst: CDP-diacylglycerol--glycerol-3-phosphate 3-phosphatidyltransferase, mitochondrial (PGS1); EC 2.7.8.5
6. Water + PGP(i-12:0/i-19:0) => PG(i-12:0/i-19:0) + Phosphate; catalyst: Phosphatidylglycerophosphatase and protein-tyrosine phosphatase 1 (PTPMT1)
7. CDP-DG(18:2(9Z,11Z)/i-14:0) + PG(i-12:0/i-19:0) => Cytidine monophosphate + CL(i-12:0/i-19:0/18:2(9Z,11Z)/i-14:0); catalyst: Cardiolipin synthase (CRLS1)

Linked pathways
Glycolysis via Dihydroxyacetone phosphate

Proteins
Phosphatidate cytidylyltransferase 2 (CDS2, O95674); Cardiolipin synthase (CRLS1, Q9UJA2); CDP-diacylglycerol--glycerol-3-phosphate 3-phosphatidyltransferase, mitochondrial (PGS1, Q32NB8); Glycerol-3-phosphate acyltransferase 1, mitochondrial (GPAM, Q9HCL2); Glycerol-3-phosphate dehydrogenase [NAD(+)], cytoplasmic (GPD1, P21695); Phosphatidylglycerophosphatase and protein-tyrosine phosphatase 1 (PTPMT1, Q8WUK0); 1-acyl-sn-glycerol-3-phosphate acyltransferase epsilon (AGPAT5, Q9NUQ2)

Metabolites
CDP-DG(18:2(9Z,11Z)/i-14:0); CDP-DG(i-12:0/i-19:0); CL(i-12:0/i-19:0/18:2(9Z,11Z)/i-14:0); Coenzyme A; Cytidine monophosphate; Cytidine triphosphate; Dihydroxyacetone phosphate; Glycerol 3-phosphate; Hydrogen Ion; Isododecanoyl-CoA; Isononadecanoyl-CoA; LPA(i-12:0/0:0); NAD; NADH; PA(i-12:0/i-19:0); PG(i-12:0/i-19:0); PGP(i-12:0/i-19:0); Phosphate; Pyrophosphate; Water

References
PMID 16678169, PMID 21173190, PMID 22409430, PMID 18238778, PMID 16460752, PMID 24549054, PMID 7772607, PMID 14702039, PMID 17974005